A KEGG organism pathway
Organism: Saccharolobus islandicus HVE10/4 (Prokaryotes > Archaea > Thermoproteota > Saccharolobus)
Projected from a reference pathway through KEGG orthologs, so not all of it need apply to this organism.

## Reactions
- Crotonoyl-CoA => (S)-3-Hydroxybutanoyl-CoA. (S)-3-Hydroxybutanoyl-CoA <=> Crotonoyl-CoA + H2O (R03026, EC 4.2.1.17). Catalysed by enoyl-CoA hydratase: SiH_2641.
- Acetoacetyl-CoA => Acetyl-CoA. 2 Acetyl-CoA <=> CoA + Acetoacetyl-CoA (R00238, EC 2.3.1.9). Catalysed by acetyl-CoA C-acetyltransferase: SiH_0179, SiH_0621, SiH_0622, SiH_2378, SiH_2640, SiH_1553, SiH_2561.
- Enzyme N6-(dihydrolipoyl)lysine => Enzyme N6-(lipoyl)lysine. Enzyme N6-(dihydrolipoyl)lysine + NAD+ <=> Enzyme N6-(lipoyl)lysine + NADH + H+ (R07618, EC 1.8.1.4). Catalysed by dihydrolipoyl dehydrogenase: SiH_0586, SiH_1066, SiH_2703.

This pathway is Lysine degradation - Saccharolobus islandicus HVE10/4.
KEGG pathway sih00310
Class: Metabolism > Amino acid metabolism
